M_Bacteroides_ovatus_ATCC_8483 (IdunBurgos/SteadierCom-Case-Studies): Transport, periplasmatic (part 1 of 3)
Organism: Bacteroides ovatus ATCC 8483
873 reactions.
The model file names no subsystems; reactions are grouped by the subsystem or pathway that their identifiers have in BiGG, VMH, KEGG or MetaCyc, so a group may be only a fragment of its pathway.

- (S)-propane-1,2-diol [periplasm] <=> (S)-propane-1,2-diol [cytoplasm]. S-Propane-1,2-diol facilitated transport, periplasmatic, no gene assigned.
- 1-hydroxy S-ibuprofen-glucuronide [periplasm] + H+ [periplasm] => 1-hydroxy S-ibuprofen-glucuronide [cytoplasm] + H+ [cytoplasm]. Glucuronate transport in via proton symport (in),1-hydroxy S-ibuprofen-glucuronide, periplasmatic, no gene assigned.
- 1-hydroxy S-ibuprofen [cytoplasm] => 1-hydroxy S-ibuprofen [periplasm]. beta-glucuronidase reaction product export,1-hydroxy S-ibuprofen, periplasmatic, no gene assigned.
- 1-OH-midazolam-glucuronide [periplasm] + H+ [periplasm] => 1-OH-midazolam-glucuronide [cytoplasm] + H+ [cytoplasm]. Glucuronate transport in via proton symport 1-OH-midazolam-glucuronide, periplasmatic, no gene assigned.
- 1-OH-midazolam [cytoplasm] => 1-OH-midazolam [periplasm]. beta-glucuronidase reaction product export 1-OH-midazolam, periplasmatic, no gene assigned.
- 2-hydroxy-atorvastatin-acyl-glucuronide [periplasm] + H+ [periplasm] => 2-hydroxy-atorvastatin-acyl-glucuronide [cytoplasm] + H+ [cytoplasm]. Glucuronate transport in via proton symport 2-hydroxy-atorvastatin-acyl-glucuronide, periplasmatic, no gene assigned.
- 2-hydroxy-atorvastatin-acid / ortho-hydroxy-atorvastatin acid [cytoplasm] => 2-hydroxy-atorvastatin-acid / ortho-hydroxy-atorvastatin acid [periplasm]. beta-glucuronidase reaction product export 2-hydroxy-atorvastatin-acid / ortho-hydroxy-atorvastatin acid, periplasmatic, no gene assigned.
- 2-hydroxy-atorvastatin-lactone-glucuronide [periplasm] + H+ [periplasm] => 2-hydroxy-atorvastatin-lactone-glucuronide [cytoplasm] + H+ [cytoplasm]. Glucuronate transport in via proton symport 2-hydroxy-atorvastatin-lactone-glucuronide, periplasmatic, no gene assigned.
- 2-hydroxy-atorvastatin-lactone / ortho-hydroxy-atorvastatin lactone [cytoplasm] => 2-hydroxy-atorvastatin-lactone / ortho-hydroxy-atorvastatin lactone [periplasm]. beta-glucuronidase reaction product export 2-hydroxy-atorvastatin-lactone / ortho-hydroxy-atorvastatin lactone, periplasmatic, no gene assigned.
- 2-hydroxy S-ibuprofen-glucuronide [periplasm] + H+ [periplasm] => 2-hydroxy S-ibuprofen-glucuronide [cytoplasm] + H+ [cytoplasm]. Glucuronate transport in via proton symport (in),2-hydroxy S-ibuprofen-glucuronide, periplasmatic, no gene assigned.
- 2-hydroxy-S-ibuprofen [cytoplasm] => 2-hydroxy-S-ibuprofen [periplasm]. beta-glucuronidase reaction product export,2-hydroxy-S-ibuprofen, periplasmatic, no gene assigned.
- 2-Oxobutanoate [periplasm] + H+ [periplasm] <=> 2-Oxobutanoate [cytoplasm] + H+ [cytoplasm]. 2-Oxobutanoate transport via proton symport, reversible, periplasmatic, no gene assigned.
- 2-Hydroxy Carbamazepine Glucuronide [periplasm] + H+ [periplasm] => 2-Hydroxy Carbamazepine Glucuronide [cytoplasm] + H+ [cytoplasm]. Glucuronate transport in via proton symport 2-Hydroxy Carbamazepine Glucuronide, periplasmatic, no gene assigned.
- 2-Hydroxycarbamazepine [cytoplasm] => 2-Hydroxycarbamazepine [periplasm]. beta-glucuronidase reaction product export 2-Hydroxycarbamazepine, periplasmatic, no gene assigned.
- 2-Hydroxymetronidazole Glucuronide [periplasm] + H+ [periplasm] => 2-Hydroxymetronidazole Glucuronide [cytoplasm] + H+ [cytoplasm]. Glucuronate transport in via proton symport 2-Hydroxymetronidazole Glucuronide, periplasmatic, no gene assigned.
- 2-Hydroxymetronidazole [cytoplasm] => 2-Hydroxymetronidazole [periplasm]. beta-glucuronidase reaction product export 2-Hydroxymetronidazole, periplasmatic, no gene assigned.
- 3-hydroxy S-ibuprofen-glucuronide [periplasm] + H+ [periplasm] => 3-hydroxy S-ibuprofen-glucuronide [cytoplasm] + H+ [cytoplasm]. Glucuronate transport in via proton symport (in),3-hydroxy S-ibuprofen-glucuronide, periplasmatic, no gene assigned.
- 3-hydroxy S-ibuprofen [cytoplasm] => 3-hydroxy S-ibuprofen [periplasm]. beta-glucuronidase reaction product export,3-hydroxy S-ibuprofen, periplasmatic, no gene assigned.
- 3-methoxy-acetaminophen [cytoplasm] => 3-methoxy-acetaminophen [periplasm]. beta-glucuronidase reaction product export 3-methoxy-acetaminophen, periplasmatic, no gene assigned.
- 3-Hydroxy Carbamazepine Glucuronide [periplasm] + H+ [periplasm] => 3-Hydroxy Carbamazepine Glucuronide [cytoplasm] + H+ [cytoplasm]. Glucuronate transport in via proton symport 3-Hydroxy Carbamazepine Glucuronide, periplasmatic, no gene assigned.
- 3-Hydroxycarbamazepine [cytoplasm] => 3-Hydroxycarbamazepine [periplasm]. beta-glucuronidase reaction product export 3-Hydroxycarbamazepine, periplasmatic, no gene assigned.
- 3-Hydroxydesloratadine Glucuronide [periplasm] + H+ [periplasm] => 3-Hydroxydesloratadine Glucuronide [cytoplasm] + H+ [cytoplasm]. Glucuronate transport in via proton symport 3-Hydroxydesloratadine Glucuronide, periplasmatic, no gene assigned.
- 3-Hydroxydesloratadine [cytoplasm] => 3-Hydroxydesloratadine [periplasm]. beta-glucuronidase reaction product export 3-Hydroxydesloratadine, periplasmatic, no gene assigned.
- 3-Hydroxy N-Desethylamiodarone Glucuronide (3-Hydroxy_MDEA_Glc) (M15) [periplasm] + H+ [periplasm] => 3-Hydroxy N-Desethylamiodarone Glucuronide (3-Hydroxy_MDEA_Glc) (M15) [cytoplasm] + H+ [cytoplasm]. Glucuronate transport in via proton symport 3-Hydroxy N-Desethylamiodarone Glucuronide (3-Hydroxy_MDEA_Glc) (M15), periplasmatic, no gene assigned.
- 3-Hydroxy N-Desethylamiodarone (3-Hydroxy_MDEA) (M8) [cytoplasm] => 3-Hydroxy N-Desethylamiodarone (3-Hydroxy_MDEA) (M8) [periplasm]. beta-glucuronidase reaction product export 3-Hydroxy N-Desethylamiodarone (3-Hydroxy_MDEA) (M8), periplasmatic, no gene assigned.
- 3-Hydroxymorphinan O-Glucuronide [periplasm] + H+ [periplasm] => 3-Hydroxymorphinan O-Glucuronide [cytoplasm] + H+ [cytoplasm]. Glucuronate transport in via proton symport 3-Hydroxymorphinan O-Glucuronide, periplasmatic, no gene assigned.
- 3-Hydroxymorphinan [cytoplasm] => 3-Hydroxymorphinan [periplasm]. beta-glucuronidase reaction product export 3-Hydroxymorphinan, periplasmatic, no gene assigned.
- 4-Dehydroxytempol 1-O-Glucuronide [periplasm] + H+ [periplasm] => 4-Dehydroxytempol 1-O-Glucuronide [cytoplasm] + H+ [cytoplasm]. Glucuronate transport in via proton symport 4-Dehydroxytempol 1-O-Glucuronide, periplasmatic, no gene assigned.
- 4-Dehydroxytempol [cytoplasm] => 4-Dehydroxytempol [periplasm]. beta-glucuronidase reaction product export 4-Dehydroxytempol, periplasmatic, no gene assigned.
- 4-OH-midazolam-glucuronide [periplasm] + H+ [periplasm] => 4-OH-midazolam-glucuronide [cytoplasm] + H+ [cytoplasm]. Glucuronate transport in via proton symport 4-OH-midazolam-glucuronide, periplasmatic, no gene assigned.
- 4-OH-midazolam [cytoplasm] => 4-OH-midazolam [periplasm]. beta-glucuronidase reaction product export 4-OH-midazolam, periplasmatic, no gene assigned.
- 4-Hydroxydiclofenac Glucuronide [periplasm] + H+ [periplasm] => 4-Hydroxydiclofenac Glucuronide [cytoplasm] + H+ [cytoplasm]. Glucuronate transport in via proton symport 4-Hydroxydiclofenac Glucuronide, periplasmatic, no gene assigned.
- 4-Hydroxydiclofenac [cytoplasm] => 4-Hydroxydiclofenac [periplasm]. beta-glucuronidase reaction product export 4-Hydroxydiclofenac, periplasmatic, no gene assigned.
- 4-Hydroxybenzyl Ketoprofen Glucuronide [periplasm] + H+ [periplasm] => 4-Hydroxybenzyl Ketoprofen Glucuronide [cytoplasm] + H+ [cytoplasm]. Glucuronate transport in via proton symport 4-Hydroxybenzyl Ketoprofen Glucuronide, periplasmatic, no gene assigned.
- 4-Hydroxybenzyl Ketoprofen [cytoplasm] => 4-Hydroxybenzyl Ketoprofen [periplasm]. beta-glucuronidase reaction product export 4-Hydroxybenzyl Ketoprofen, periplasmatic, no gene assigned.
- 4-Hydroxy Levamisole Glucuronide [periplasm] + H+ [periplasm] => 4-Hydroxy Levamisole Glucuronide [cytoplasm] + H+ [cytoplasm]. Glucuronate transport in via proton symport 4-Hydroxy Levamisole Glucuronide, periplasmatic, no gene assigned.
- 4-Hydroxy Levamisole (M1) [cytoplasm] => 4-Hydroxy Levamisole (M1) [periplasm]. beta-glucuronidase reaction product export 4-Hydroxy Levamisole (M1), periplasmatic, no gene assigned.
- 4-Hydroxymethamphetamine Glucuronide [periplasm] + H+ [periplasm] => 4-Hydroxymethamphetamine Glucuronide [cytoplasm] + H+ [cytoplasm]. Glucuronate transport in via proton symport 4-Hydroxymethamphetamine Glucuronide, periplasmatic, no gene assigned.
- 4-Hydroxymethamphetamine [cytoplasm] => 4-Hydroxymethamphetamine [periplasm]. beta-glucuronidase reaction product export 4-Hydroxymethamphetamine, periplasmatic, no gene assigned.
- 4-Hydroxypropranolol Glucuronide [periplasm] + H+ [periplasm] => 4-Hydroxypropranolol Glucuronide [cytoplasm] + H+ [cytoplasm]. Glucuronate transport in via proton symport 4-Hydroxypropranolol Glucuronide, periplasmatic, no gene assigned.
- 4-Hydroxypropanolol [cytoplasm] => 4-Hydroxypropanolol [periplasm]. beta-glucuronidase reaction product export 4-Hydroxypropanolol, periplasmatic, no gene assigned.
- 4-Hydroxy Triazolam Glucuronide [periplasm] + H+ [periplasm] => 4-Hydroxy Triazolam Glucuronide [cytoplasm] + H+ [cytoplasm]. Glucuronate transport in via proton symport 4-Hydroxy Triazolam Glucuronide, periplasmatic, no gene assigned.
- 4-Hydroxytriazolam [cytoplasm] => 4-Hydroxytriazolam [periplasm]. beta-glucuronidase reaction product export 4-Hydroxytriazolam, periplasmatic, no gene assigned.
- 4-Hydroxyvoriconazole Glucuronide [periplasm] + H+ [periplasm] => 4-Hydroxyvoriconazole Glucuronide [cytoplasm] + H+ [cytoplasm]. Glucuronate transport in via proton symport 4-Hydroxyvoriconazole Glucuronide, periplasmatic, no gene assigned.
- 4-Hydroxyvoriconazole [cytoplasm] => 4-Hydroxyvoriconazole [periplasm]. beta-glucuronidase reaction product export 4-Hydroxyvoriconazole, periplasmatic, no gene assigned.
- 5-Aminosalicylic Acid (Mesalamine) [periplasm] + H+ [periplasm] <=> 5-Aminosalicylic Acid (Mesalamine) [cytoplasm] + H+ [cytoplasm]. 5-Aminosalicylic Acid (Mesalamine) transport via proton symport, periplasmatic, no gene assigned.
- 5-hydroxy-fluvastatin-glucuronide [periplasm] + H+ [periplasm] => 5-hydroxy-fluvastatin-glucuronide [cytoplasm] + H+ [cytoplasm]. Glucuronate transport in via proton symport 5-hydroxy-fluvastatin-glucuronide, periplasmatic, no gene assigned.
- 5-hydroxy-fluvastatin [cytoplasm] => 5-hydroxy-fluvastatin [periplasm]. beta-glucuronidase reaction product export 5-hydroxy-fluvastatin, periplasmatic, no gene assigned.
- 5-Hydroxy-Sulfapyridine-O-Glucuronide [periplasm] + H+ [periplasm] => 5-Hydroxy-Sulfapyridine-O-Glucuronide [cytoplasm] + H+ [cytoplasm]. Glucuronate transport in via proton symport 5-Hydroxy-Sulfapyridine-O-Glucuronide, periplasmatic, no gene assigned.
- 5-Hydroxy-Sulfapyridine [cytoplasm] => 5-Hydroxy-Sulfapyridine [periplasm]. beta-glucuronidase reaction product export 5-Hydroxy-Sulfapyridine, periplasmatic, no gene assigned.
- 6-beta-OH-gliclazide-glucuronide [periplasm] + H+ [periplasm] => 6-beta-OH-gliclazide-glucuronide [cytoplasm] + H+ [cytoplasm]. Glucuronate transport in via proton symport 6-beta-OH-gliclazide-glucuronide, periplasmatic, no gene assigned.
- 6-beta-OH-gliclazide [cytoplasm] => 6-beta-OH-gliclazide [periplasm]. beta-glucuronidase reaction product export 6-beta-OH-gliclazide, periplasmatic, no gene assigned.
- 6-hydroxy-fluvastatin-glucuronide [periplasm] + H+ [periplasm] => 6-hydroxy-fluvastatin-glucuronide [cytoplasm] + H+ [cytoplasm]. Glucuronate transport in via proton symport 6-hydroxy-fluvastatin-glucuronide, periplasmatic, no gene assigned.
- 6-hydroxy-fluvastatin [cytoplasm] => 6-hydroxy-fluvastatin [periplasm]. beta-glucuronidase reaction product export 6-hydroxy-fluvastatin, periplasmatic, no gene assigned.
- 7-beta-OH-gliclazide-glucuronide [periplasm] + H+ [periplasm] => 7-beta-OH-gliclazide-glucuronide [cytoplasm] + H+ [cytoplasm]. Glucuronate transport in via proton symport (in),7-beta-OH-gliclazide-glucuronide, periplasmatic, no gene assigned.
- 7-beta-OH-gliclazide [cytoplasm] => 7-beta-OH-gliclazide [periplasm]. beta-glucuronidase reaction product export,7-beta-OH-gliclazide, periplasmatic, no gene assigned.
- 7-hydroxy-Efavirenz Glucuronide [periplasm] + H+ [periplasm] => 7-hydroxy-Efavirenz Glucuronide [cytoplasm] + H+ [cytoplasm]. Glucuronate transport in via proton symport 7-hydroxy-Efavirenz Glucuronide, periplasmatic, no gene assigned.
- 7-hydroxy-Efavirenz [cytoplasm] => 7-hydroxy-Efavirenz [periplasm]. beta-glucuronidase reaction product export 7-hydroxy-Efavirenz, periplasmatic, no gene assigned.
- 8,14-Dihydroxyefavirenz Glucuronide [periplasm] + H+ [periplasm] => 8,14-Dihydroxyefavirenz Glucuronide [cytoplasm] + H+ [cytoplasm]. Glucuronate transport in via proton symport 8 14-Dihydroxyefavirenz Glucuronide, periplasmatic, no gene assigned.
- 8,14-Dihydroxyefavirenz [cytoplasm] => 8,14-Dihydroxyefavirenz [periplasm]. beta-glucuronidase reaction product export 8 14-Dihydroxyefavirenz, periplasmatic, no gene assigned.
- 8-hydroxy-Efavirenz Glucuronide [periplasm] + H+ [periplasm] => 8-hydroxy-Efavirenz Glucuronide [cytoplasm] + H+ [cytoplasm]. Glucuronate transport in via proton symport 8-hydroxy-Efavirenz Glucuronide, periplasmatic, no gene assigned.
- 8-hydroxy-Efavirenz [cytoplasm] => 8-hydroxy-Efavirenz [periplasm]. beta-glucuronidase reaction product export 8-hydroxy-Efavirenz, periplasmatic, no gene assigned.
- 4-Aminobutanoate [periplasm] + H+ [periplasm] <=> 4-Aminobutanoate [cytoplasm] + H+ [cytoplasm]. Transport of 4-Aminobutyrate  via Proton Symport, Reversible, periplasmatic, no gene assigned.
- 4-Aminobenzoyl-Beta-Alanine [periplasm] + H+ [periplasm] <=> 4-Aminobenzoyl-Beta-Alanine [cytoplasm] + H+ [cytoplasm]. 4-Aminobenzoyl-Beta-Alanine transport via proton symport, periplasmatic, no gene assigned.
- N-acetyl-D-galactosamine [periplasm] + H+ [periplasm] <=> N-acetyl-D-galactosamine [cytoplasm] + H+ [cytoplasm]. N-acetylgalactosamine reversible transport via proton symport, periplasmatic, no gene assigned.
- N-acetyl-D-glucosamine [periplasm] + H+ [periplasm] <=> N-acetyl-D-glucosamine [cytoplasm] + H+ [cytoplasm]. acgam[c] transport via proton symport, periplasmatic, no gene assigned.
- Acetaminophen glucuronide [periplasm] + H+ [periplasm] => Acetaminophen glucuronide [cytoplasm] + H+ [cytoplasm]. Glucuronate transport in via proton symport Acetaminophen glucuronide, periplasmatic, no gene assigned.
- Acetaminophen Glucuronide [periplasm] + H+ [periplasm] => Acetaminophen Glucuronide [cytoplasm] + H+ [cytoplasm]. Glucuronate transport in via proton symport Acetaminophen Glucuronide, periplasmatic, no gene assigned.
- acetaminophen/ paracetamol [cytoplasm] => acetaminophen/ paracetamol [periplasm]. beta-glucuronidase reaction product export Acetaminophen, periplasmatic, no gene assigned.
- Acetyl 4-Aminobenzoylglycine Glucuronide [periplasm] + H+ [periplasm] => Acetyl 4-Aminobenzoylglycine Glucuronide [cytoplasm] + H+ [cytoplasm]. Glucuronate transport in via proton symport Acetyl 4-Aminobenzoylglycine Glucuronide, periplasmatic, no gene assigned.
- Acetyl 4-Aminobenzoylglycine [cytoplasm] => Acetyl 4-Aminobenzoylglycine [periplasm]. beta-glucuronidase reaction product export Acetyl 4-Aminobenzoylglycine, periplasmatic, no gene assigned.
- Adenosine [periplasm] + H+ [periplasm] <=> Adenosine [cytoplasm] + H+ [cytoplasm]. Adenosine Transport Cnt3, periplasmatic, no gene assigned.
- 4-Hydroxyalprazolam Glucuronide [periplasm] + H+ [periplasm] => 4-Hydroxyalprazolam Glucuronide [cytoplasm] + H+ [cytoplasm]. Glucuronate transport in via proton symport 4-Hydroxyalprazolam Glucuronide, periplasmatic, no gene assigned.
- 4-Hydroxyalprazolam [cytoplasm] => 4-Hydroxyalprazolam [periplasm]. beta-glucuronidase reaction product export 4-Hydroxyalprazolam, periplasmatic, no gene assigned.
- Alpha-Hydroxyalprazolam Glucuronide [periplasm] + H+ [periplasm] => Alpha-Hydroxyalprazolam Glucuronide [cytoplasm] + H+ [cytoplasm]. Glucuronate transport in via proton symport Alpha-Hydroxyalprazolam Glucuronide, periplasmatic, no gene assigned.
- Alpha-Hydroxyalprazolam [cytoplasm] => Alpha-Hydroxyalprazolam [periplasm]. beta-glucuronidase reaction product export Alpha-Hydroxyalprazolam, periplasmatic, no gene assigned.
- Desmethylalfentanil Glucuronide (AM14 Glucuronide) [periplasm] + H+ [periplasm] => Desmethylalfentanil Glucuronide (AM14 Glucuronide) [cytoplasm] + H+ [cytoplasm]. Glucuronate transport in via proton symport Desmethylalfentanil Glucuronide (AM14 Glucuronide), periplasmatic, no gene assigned.
- Desmethylalfentanil (AM14) [cytoplasm] => Desmethylalfentanil (AM14) [periplasm]. beta-glucuronidase reaction product export Desmethylalfentanil (AM14), periplasmatic, no gene assigned.
- AM1c (cyclosporine) [cytoplasm] => AM1c (cyclosporine) [periplasm]. beta-glucuronidase reaction product export AM1c (cyclosporine), periplasmatic, no gene assigned.
- AM1c-glucuronide (cyclosporine) [periplasm] + H+ [periplasm] => AM1c-glucuronide (cyclosporine) [cytoplasm] + H+ [cytoplasm]. Glucuronate transport in via proton symport AM1c-glucuronide (cyclosporine), periplasmatic, no gene assigned.
- N-(4-Hydroxyphenyl)Propanamide Glucuronide (AM5 Glucuronide) [periplasm] + H+ [periplasm] => N-(4-Hydroxyphenyl)Propanamide Glucuronide (AM5 Glucuronide) [cytoplasm] + H+ [cytoplasm]. Glucuronate transport in via proton symport N-(4-Hydroxyphenyl)Propanamide Glucuronide (AM5 Glucuronide), periplasmatic, no gene assigned.
- N-(4-Hydroxyphenyl)Propanamide (AM5) [cytoplasm] => N-(4-Hydroxyphenyl)Propanamide (AM5) [periplasm]. beta-glucuronidase reaction product export N-(4-Hydroxyphenyl)Propanamide (AM5), periplasmatic, no gene assigned.
- Desmethylnoralfentanil Glucuronide (AM6 Glucuronide) [periplasm] + H+ [periplasm] => Desmethylnoralfentanil Glucuronide (AM6 Glucuronide) [cytoplasm] + H+ [cytoplasm]. Glucuronate transport in via proton symport Desmethylnoralfentanil Glucuronide (AM6 Glucuronide), periplasmatic, no gene assigned.
- Desmethylnoralfentanil (AM6) [cytoplasm] => Desmethylnoralfentanil (AM6) [periplasm]. beta-glucuronidase reaction product export Desmethylnoralfentanil (AM6), periplasmatic, no gene assigned.
- Carboxylamiodarone Glucuronide (M19) [periplasm] + H+ [periplasm] => Carboxylamiodarone Glucuronide (M19) [cytoplasm] + H+ [cytoplasm]. Glucuronate transport in via proton symport Carboxylamiodarone Glucuronide (M19), periplasmatic, no gene assigned.
- Carboxylamiodarone (M12) [cytoplasm] => Carboxylamiodarone (M12) [periplasm]. beta-glucuronidase reaction product export Carboxylamiodarone (M12), periplasmatic, no gene assigned.
- Amiodarone Glucuronide (M16) [periplasm] + H+ [periplasm] => Amiodarone Glucuronide (M16) [cytoplasm] + H+ [cytoplasm]. Glucuronate transport in via proton symport Amiodarone Glucuronide (M16), periplasmatic, no gene assigned.
- Amiodarone [cytoplasm] => Amiodarone [periplasm]. beta-glucuronidase reaction product export Amiodarone, periplasmatic, no gene assigned.
- Amantadine M6 Glucuronide [periplasm] + H+ [periplasm] => Amantadine M6 Glucuronide [cytoplasm] + H+ [cytoplasm]. Glucuronate transport in via proton symport Amantadine M6 Glucuronide, periplasmatic, no gene assigned.
- Oxidation Product Of M3 M6 [cytoplasm] => Oxidation Product Of M3 M6 [periplasm]. beta-glucuronidase reaction product export Oxidation Product Of M3 M6, periplasmatic, no gene assigned.
- 4-Aminobenzoylglycine Glucuronide [periplasm] + H+ [periplasm] => 4-Aminobenzoylglycine Glucuronide [cytoplasm] + H+ [cytoplasm]. Glucuronate transport in via proton symport 4-Aminobenzoylglycine Glucuronide, periplasmatic, no gene assigned.
- 4-Aminobenzoylglycine [cytoplasm] => 4-Aminobenzoylglycine [periplasm]. beta-glucuronidase reaction product export 4-Aminobenzoylglycine, periplasmatic, no gene assigned.
- Arsenobetaine [periplasm] + ATP [cytoplasm] + H2O [cytoplasm] => ADP [cytoplasm] + Arsenobetaine [cytoplasm] + H+ [cytoplasm] + phosphate [cytoplasm]. arsenobetaine transport in via ABC system, periplasmatic, no gene assigned.
- atorvastatin-acid [cytoplasm] => atorvastatin-acid [periplasm]. beta-glucuronidase reaction product export atorvastatin-acid, periplasmatic, no gene assigned.
- atorvastatin-acyl-glucuronide / G2 [periplasm] + H+ [periplasm] => atorvastatin-acyl-glucuronide / G2 [cytoplasm] + H+ [cytoplasm]. Glucuronate transport in via proton symport atorvastatin-acyl-glucuronide / G2, periplasmatic, no gene assigned.
- atorvastatin-ether-glucuronide -G1 [periplasm] + H+ [periplasm] => atorvastatin-ether-glucuronide -G1 [cytoplasm] + H+ [cytoplasm]. Glucuronate transport in via proton symport atorvastatin-ether-glucuronide -G1, periplasmatic, no gene assigned.
- atorvastatin-lactone-ether-glucuronide / G3 [periplasm] + H+ [periplasm] => atorvastatin-lactone-ether-glucuronide / G3 [cytoplasm] + H+ [cytoplasm]. Glucuronate transport in via proton symport atorvastatin-lactone-ether-glucuronide / G3, periplasmatic, no gene assigned.
- atorvastatin-lactone [cytoplasm] => atorvastatin-lactone [periplasm]. beta-glucuronidase reaction product export atorvastatin-lactone, periplasmatic, no gene assigned.
- Bis-(P-Hydroxy-Phenyl)-Pyridyl-2-Methane Glucuronide [periplasm] + H+ [periplasm] => Bis-(P-Hydroxy-Phenyl)-Pyridyl-2-Methane Glucuronide [cytoplasm] + H+ [cytoplasm]. Glucuronate transport in via proton symport Bis-(P-Hydroxy-Phenyl)-Pyridyl-2-Methane Glucuronide, periplasmatic, no gene assigned.
- (Bis-(P-Hydroxyphenyl)-Pyridyl-2-Methane [cytoplasm] => (Bis-(P-Hydroxyphenyl)-Pyridyl-2-Methane [periplasm]. beta-glucuronidase reaction product export (Bis-(P-Hydroxyphenyl)-Pyridyl-2-Methane, periplasmatic, no gene assigned.
- BILR 355 [cytoplasm] => BILR 355 [periplasm]. beta-glucuronidase reaction product export BILR 355, periplasmatic, no gene assigned.
- BILR M10 [periplasm] + H+ [periplasm] => BILR M10 [cytoplasm] + H+ [cytoplasm]. Glucuronate transport in via proton symport BILR M10, periplasmatic, no gene assigned.
- BILR M12 [periplasm] + H+ [periplasm] => BILR M12 [cytoplasm] + H+ [cytoplasm]. Glucuronate transport in via proton symport BILR M12, periplasmatic, no gene assigned.
- BILR M14 [cytoplasm] => BILR M14 [periplasm]. beta-glucuronidase reaction product export BILR M14, periplasmatic, no gene assigned.
- BILR M15 [periplasm] + H+ [periplasm] => BILR M15 [cytoplasm] + H+ [cytoplasm]. Glucuronate transport in via proton symport BILR M15, periplasmatic, no gene assigned.
- BILR M16 [periplasm] + H+ [periplasm] => BILR M16 [cytoplasm] + H+ [cytoplasm]. Glucuronate transport in via proton symport BILR M16, periplasmatic, no gene assigned.
- BILR M7 [cytoplasm] => BILR M7 [periplasm]. beta-glucuronidase reaction product export BILR M7, periplasmatic, no gene assigned.
- Brivudine [periplasm] + H+ [periplasm] => Brivudine [cytoplasm] + H+ [cytoplasm]. Brivudine transport in via proton symport, periplasmatic, no gene assigned.
- Bosentan Glucuronide [periplasm] + H+ [periplasm] => Bosentan Glucuronide [cytoplasm] + H+ [cytoplasm]. Glucuronate transport in via proton symport Bosentan Glucuronide, periplasmatic, no gene assigned.
- Bosentan [cytoplasm] => Bosentan [periplasm]. beta-glucuronidase reaction product export Bosentan, periplasmatic, no gene assigned.
- n-butylamine [periplasm] + H+ [periplasm] <=> n-butylamine [cytoplasm] + H+ [cytoplasm]. n-butylamine transport in via proton symport, periplasmatic, no gene assigned.
- (E)-5-(2-Bromovinyl)Uracil [cytoplasm] => (E)-5-(2-Bromovinyl)Uracil [periplasm]. (E)-5-(2-Bromovinyl)Uracil export, periplasmatic, no gene assigned.
- Balsalazide [periplasm] + H+ [periplasm] <=> Balsalazide [cytoplasm] + H+ [cytoplasm]. Balsalazide transport via proton symport, periplasmatic, no gene assigned.
- Benzoic Acid Glucuronide [periplasm] + H+ [periplasm] => Benzoic Acid Glucuronide [cytoplasm] + H+ [cytoplasm]. Glucuronate transport in via proton symport Benzoic Acid Glucuronide, periplasmatic, no gene assigned.
- benzoate [cytoplasm] => benzoate [periplasm]. beta-glucuronidase reaction product export Benzoate, periplasmatic, no gene assigned.
- S-carboxy ibuprofen glucuronide [periplasm] + H+ [periplasm] => S-carboxy ibuprofen glucuronide [cytoplasm] + H+ [cytoplasm]. Glucuronate transport in via proton symport (in),S-carboxy ibuprofen glucuronide, periplasmatic, no gene assigned.
- S-carboxy ibuprofen [cytoplasm] => S-carboxy ibuprofen [periplasm]. beta-glucuronidase reaction product export,S-carboxy ibuprofen, periplasmatic, no gene assigned.
- ATP [cytoplasm] + Cob(II)alamin [periplasm] + H2O [cytoplasm] => ADP [cytoplasm] + Cob(II)alamin [cytoplasm] + H+ [cytoplasm] + phosphate [cytoplasm]. Cob(II)alamin transport via ABC system, periplasmatic, no gene assigned.
- Carbamazepine Glucuronide [periplasm] + H+ [periplasm] => Carbamazepine Glucuronide [cytoplasm] + H+ [cytoplasm]. Glucuronate transport in via proton symport Carbamazepine Glucuronide, periplasmatic, no gene assigned.
- Carbamazepine [cytoplasm] => Carbamazepine [periplasm]. beta-glucuronidase reaction product export Carbamazepine, periplasmatic, no gene assigned.
- ATP [cytoplasm] + Cadmium [cytoplasm] + H2O [cytoplasm] => ADP [cytoplasm] + Cadmium [periplasm] + H+ [cytoplasm] + phosphate [cytoplasm]. cadmium transport out via ABC system, periplasmatic, no gene assigned.
- Cadmium [cytoplasm] + H+ [periplasm] + potassium [periplasm] <=> Cadmium [periplasm] + H+ [cytoplasm] + potassium [cytoplasm]. cadmium transport out via antiport, reversible, periplasmatic, no gene assigned.
- potassium [periplasm] <=> potassium [cytoplasm]. potassium transport via uniport reversible (facilitated diffusion), periplasmatic, no gene assigned.
- CD6168 Glucuronide [periplasm] + H+ [periplasm] => CD6168 Glucuronide [cytoplasm] + H+ [cytoplasm]. Glucuronate transport in via proton symport CD6168 Glucuronide, periplasmatic, no gene assigned.
- CD6168 [cytoplasm] => CD6168 [periplasm]. beta-glucuronidase reaction product export CD6168, periplasmatic, no gene assigned.
- ATP [cytoplasm] + cellobiose [periplasm] + H2O [cytoplasm] => ADP [cytoplasm] + cellobiose [cytoplasm] + H+ [cytoplasm] + phosphate [cytoplasm]. Cellobiose transport via ATP transporter, periplasmatic, no gene assigned.
- Chloramphenicol 3-Glucuronide [periplasm] + H+ [periplasm] => Chloramphenicol 3-Glucuronide [cytoplasm] + H+ [cytoplasm]. Glucuronate transport in via proton symport Chloramphenicol 3-Glucuronide, periplasmatic, no gene assigned.
- Carboxycelecoxib Glucuronide [periplasm] + H+ [periplasm] => Carboxycelecoxib Glucuronide [cytoplasm] + H+ [cytoplasm]. Glucuronate transport in via proton symport Carboxycelecoxib Glucuronide, periplasmatic, no gene assigned.
- Carboxycelecoxib [cytoplasm] => Carboxycelecoxib [periplasm]. beta-glucuronidase reaction product export Carboxycelecoxib, periplasmatic, no gene assigned.
- Celecoxib Glucuronide [periplasm] + H+ [periplasm] => Celecoxib Glucuronide [cytoplasm] + H+ [cytoplasm]. Glucuronate transport in via proton symport Celecoxib Glucuronide, periplasmatic, no gene assigned.
- Celecoxib [cytoplasm] => Celecoxib [periplasm]. beta-glucuronidase reaction product export Celecoxib, periplasmatic, no gene assigned.
- Clopidogrel Carboxylic Acid [cytoplasm] => Clopidogrel Carboxylic Acid [periplasm]. beta-glucuronidase reaction product export Clopidogrel Carboxylic Acid, periplasmatic, no gene assigned.
- Clopidogrel Acyl-Beta-D-Glucuronide [periplasm] + H+ [periplasm] => Clopidogrel Acyl-Beta-D-Glucuronide [cytoplasm] + H+ [cytoplasm]. Glucuronate transport in via proton symport Clopidogrel Acyl-Beta-D-Glucuronide, periplasmatic, no gene assigned.
- Co2+ [cytoplasm] <=> Co2+ [periplasm]. cobalt transport in/out via permease (no H+), periplasmatic, no gene assigned.
- cerivastatin-M1 [cytoplasm] => cerivastatin-M1 [periplasm]. beta-glucuronidase reaction product export cerivastatin-M1, periplasmatic, no gene assigned.
- cerivastatin-M23 [cytoplasm] => cerivastatin-M23 [periplasm]. beta-glucuronidase reaction product export cerivastatin-M23, periplasmatic, no gene assigned.
- cerivastatin-M1-glucuronide [periplasm] + H+ [periplasm] => cerivastatin-M1-glucuronide [cytoplasm] + H+ [cytoplasm]. Glucuronate transport in via proton symport cerivastatin-M1-glucuronide, periplasmatic, no gene assigned.
- cerivastatin-M23-glucuronide [periplasm] + H+ [periplasm] => cerivastatin-M23-glucuronide [cytoplasm] + H+ [cytoplasm]. Glucuronate transport in via proton symport cerivastatin-M23-glucuronide, periplasmatic, no gene assigned.
- Cytidine [periplasm] + H+ [periplasm] <=> Cytidine [cytoplasm] + H+ [cytoplasm]. Cytidine Transport in via Proton Symport, Reversible, periplasmatic, no gene assigned.
- Deaminated Amiodarone Glucuronide (M14) [periplasm] + H+ [periplasm] => Deaminated Amiodarone Glucuronide (M14) [cytoplasm] + H+ [cytoplasm]. Glucuronate transport in via proton symport Deaminated Amiodarone Glucuronide (M14), periplasmatic, no gene assigned.
- Deaminated Amiodarone (M5) [cytoplasm] => Deaminated Amiodarone (M5) [periplasm]. beta-glucuronidase reaction product export Deaminated Amiodarone (M5), periplasmatic, no gene assigned.
- 2-deoxyadenosine [periplasm] + H+ [periplasm] <=> 2-deoxyadenosine [cytoplasm] + H+ [cytoplasm]. deoxyadenosine transport in via proton symport reversible, periplasmatic, no gene assigned.
- Diclofenac Acyl Glucuronide [periplasm] + H+ [periplasm] => Diclofenac Acyl Glucuronide [cytoplasm] + H+ [cytoplasm]. Glucuronate transport in via proton symport Diclofenac Acyl Glucuronide, periplasmatic, no gene assigned.
- Diclofenac [cytoplasm] => Diclofenac [periplasm]. beta-glucuronidase reaction product export Diclofenac, periplasmatic, no gene assigned.
- Deoxycytidine [periplasm] + H+ [periplasm] <=> Deoxycytidine [cytoplasm] + H+ [cytoplasm]. deoxycytidine transport in via proton symport reversible, periplasmatic, no gene assigned.
- Di-N-Desethylamiodarone Glucuronide Conjugate (DDEA_Glc) [periplasm] + H+ [periplasm] => Di-N-Desethylamiodarone Glucuronide Conjugate (DDEA_Glc) [cytoplasm] + H+ [cytoplasm]. Glucuronate transport in via proton symport Di-N-Desethylamiodarone Glucuronide Conjugate (DDEA_Glc), periplasmatic, no gene assigned.
- Di-N-Desethylamiodarone (DDEA) [cytoplasm] => Di-N-Desethylamiodarone (DDEA) [periplasm]. beta-glucuronidase reaction product export Di-N-Desethylamiodarone (DDEA), periplasmatic, no gene assigned.
- Desmethylastemozole Glucuronide [periplasm] + H+ [periplasm] => Desmethylastemozole Glucuronide [cytoplasm] + H+ [cytoplasm]. Glucuronate transport in via proton symport Desmethylastemozole Glucuronide, periplasmatic, no gene assigned.
- Desmethylastemizole [cytoplasm] => Desmethylastemizole [periplasm]. beta-glucuronidase reaction product export Desmethylastemizole, periplasmatic, no gene assigned.
- ATP [cytoplasm] + Dextrin [periplasm] + H2O [cytoplasm] => ADP [cytoplasm] + Dextrin [cytoplasm] + H+ [cytoplasm] + phosphate [cytoplasm]. Dextrin uptake via ABC transporter, periplasmatic, no gene assigned.
- ATP [cytoplasm] + Gemcitabine [periplasm] + H2O [cytoplasm] => ADP [cytoplasm] + Gemcitabine [cytoplasm] + H+ [cytoplasm] + phosphate [cytoplasm]. Gemcitabine (2,2-difluorodeoxycytidine) Purine nucleoside ABC transporter, periplasmatic, no gene assigned.
- 2,2-Difluorodeoxyuridine [cytoplasm] => 2,2-Difluorodeoxyuridine [periplasm]. 2,2-Difluorodeoxyuridine export, periplasmatic, no gene assigned.
- Digoxin 16-Glucuronide [periplasm] + H+ [periplasm] => Digoxin 16-Glucuronide [cytoplasm] + H+ [cytoplasm]. Glucuronate transport in via proton symport Digoxin 16-Glucuronide, periplasmatic, no gene assigned.
- Digoxin [cytoplasm] => Digoxin [periplasm]. beta-glucuronidase reaction product export Digoxin, periplasmatic, no gene assigned.
- Deleobuvir Glucuronide [periplasm] + H+ [periplasm] => Deleobuvir Glucuronide [cytoplasm] + H+ [cytoplasm]. Glucuronate transport in via proton symport Deleobuvir Glucuronide, periplasmatic, no gene assigned.